Cardiolipin Biosynthesis CL(18:1(9Z)/18:0/18:0/20:2(11Z,14Z)) (SMP0291893)

Organism: Mus musculus
Category: Metabolite Pathway / Metabolic

Reactions among these elements
1. Dihydroxyacetone phosphate + NADH => Glycerol 3-phosphate + NAD; enzyme: Glycerol-3-phosphate dehydrogenase [NAD(+)], cytoplasmic (Gpd1)
2. Oleoyl-CoA + Glycerol 3-phosphate => Coenzyme A + LysoPA(18:1(9Z)/0:0); enzyme: Glycerol-3-phosphate acyltransferase (Gpam), glycerol-3-phosphate acyltransferase
3. LysoPA(18:1(9Z)/0:0) + Stearoyl-CoA => PA(18:1(9Z)/18:0) + Coenzyme A; enzyme: 1-Acyl-sn-glycerol-3-phosphate acyltransferase epsilon (Agpat5)
4. Cytidine triphosphate + PA(18:1(9Z)/18:0) => Pyrophosphate + CDP-DG(18:1(9Z)/18:0); enzyme: Phosphatidate cytidylyltransferase 2 (Cds2)
5. CDP-DG(18:1(9Z)/18:0) + Glycerol 3-phosphate => PGP(18:1(9Z)/18:0) + Cytidine monophosphate; enzyme: CDP-diacylglycerol--glycerol-3-phosphate 3-phosphatidyltransferase, mitochondrial (Pgs1)

Proteins
Glycerol-3-phosphate dehydrogenase [NAD(+)], cytoplasmic (Gpd1, P13707); Glycerol-3-phosphate dehydrogenase [NAD(+)], cytoplasmic (Gpd1, Q5DTS5); 1-Acyl-sn-glycerol-3-phosphate acyltransferase epsilon (Agpat5, Q9D1E8); 1-acyl-sn-glycerol-3-phosphate acyltransferase epsilon (Agpat5, Q8CGN6); Phosphatidate cytidylyltransferase 2 (Cds2, Q99L43); Phosphatidate cytidylyltransferase 2 (Cds2, Q6NSU1); CDP-diacylglycerol--glycerol-3-phosphate 3-phosphatidyltransferase, mitochondrial (Pgs1, Q8BHF7); CDP-diacylglycerol--glycerol-3-phosphate 3-phosphatidyltransferase, mitochondrial (Pgs1, Q8R4R7); Phosphatidylglycerophosphatase and protein-tyrosine phosphatase 1 (Ptpmt1, Q66GT5); Phosphatidylglycerophosphatase and protein-tyrosine phosphatase 1 (Ptpmt1, Q9D622); Glycerol-3-phosphate acyltransferase; Cardiolipin synthase

Genes in the diagram
Gpam, Crls1

Metabolites
CDP-DG(18:1(9Z)/18:0); Coenzyme A; Cytidine monophosphate; Cytidine triphosphate; Dihydroxyacetone phosphate; Glycerol 3-phosphate; Hydrogen Ion; LysoPA(18:1(9Z)/0:0); NAD; NADH; Oleoyl-CoA; PA(18:1(9Z)/18:0); PG(16:0/16:0); PGP(18:1(9Z)/18:0); Phosphate; Pyrophosphate; Stearoyl-CoA; Water

Summary
Cardiolipin (CL) is an important component of the inner mitochondrial membrane where it constitutes about 20% of the total lipid composition. It is essential for the optimal function of numerous enzymes that are involved in mitochondrial energy metabolism (Wikipedia). Cardiolipin biosynthesis occurs mainly in the mitochondria, but there also exists an alternative synthesis route for CDP-diacylglycerol that takes place in the endoplasmic reticulum. This second route may supplement this pathway. All membrane-localized enzymes are coloured dark green in the image. First, dihydroxyacetone phosphate (or glycerone phosphate) from glycolysis is used by the cytosolic enzyme glycerol-3-phosphate dehydrogenase [NAD(+)] to synthesize sn-glycerol 3-phosphate. Second, the mitochondrial outer membrane enzyme glycerol-3-phosphate acyltransferase esterifies an acyl-group to the sn-1 position of sn-glycerol 3-phosphate to form 1-acyl-sn-glycerol 3-phosphate (lysophosphatidic acid or LPA). Third, the enzyme 1-acyl-sn-glycerol-3-phosphate acyltransferase converts LPA into phosphatidic acid (PA or 1,2-diacyl-sn-glycerol 3-phosphate) by esterifying an acyl-group to the sn-2 position of the glycerol backbone. PA is then transferred to the inner mitochondrial membrane to continue cardiolipin synthesis. Fourth, magnesium-dependent phosphatidate cytidylyltransferase catalyzes the conversion of PA into CDP-diacylglycerol. Fifth, CDP-diacylglycerol--glycerol-3-phosphate 3-phosphatidyltransferase synthesizes phosphatidylglycerophosphate (PGP). Sixth, phosphatidylglycerophosphatase and protein-tyrosine phosphatase dephosphorylates PGP to form phosphatidylglycerol (PG). Last, cardiolipin synthase catalyzes the synthesis of cardiolipin by transferring a phosphatidyl group from a second CDP-diacylglycerol to PG. It requires a divalent metal cation cofactor.

References
PMID 3027100, PMID 3755721, PMID 3015943, PMID 1721057, PMID 16682971, PMID 16141072